starch biosynthesis in an organism or community that the file does not name
Subsystem of Rectum.out.p_ctg.gfa.seq.fa.len.linear.fa.bin.721 (ParkinsonLab/ChickenGIT_modeling), a genome-scale metabolic model of an organism or community that the file does not name. It holds 11 reactions and 4 genes.

1. alpha-D-Glucose 1-phosphate 1,6-phosphomutase (rxn00704_c0), EC 5.4.2.2, 2.7.5.1
   Glucose-1-phosphate <=> D-glucose-6-phosphate  (cytosol)
   Genes: sequence_2_358451_359968
   KEGG R08639; MetaNetX MNXR102548

2. D-glucose-6-phosphate aldose-ketose-isomerase (rxn00558_c0), EC 5.3.1.9
   D-glucose-6-phosphate <=> D-fructose-6-phosphate  (cytosol)
   Genes: sequence_1_404542_405828
   KEGG R00771; MetaNetX MNXR106678

3. beta-D-Glucose 6-phosphate ketol-isomerase (rxn02380_c0), EC 5.3.1.9
   beta-D-Glucose 6-phosphate <=> D-fructose-6-phosphate  (cytosol)
   Genes: sequence_1_404542_405828

4. alpha-D-Glucose 6-phosphate ketol-isomerase (rxn01977_c0), EC 5.3.1.9
   D-glucose-6-phosphate <=> beta-D-Glucose 6-phosphate  (cytosol)
   Genes: sequence_1_404542_405828

5. alpha-D-glucose 1,6-phosphomutase (rxn12204_c0), EC 5.4.2.2, 2.7.5.1
   Glucose-1-phosphate <=> beta-D-Glucose 6-phosphate  (cytosol)
   Genes: sequence_2_358451_359968

6. D-Ribose 1,5-phosphomutase (rxn00778_c0), EC 5.4.2.7, 2.7.5.6
   Ribose 1-phosphate <=> ribose-5-phosphate  (cytosol)
   Genes: sequence_2_1164710_1163559 or sequence_2_358451_359968
   MetaNetX MNXR106810

7. alpha-D-Hexose 1-phosphate 1,6-phosphomutase (rxn02379_c0), EC 5.4.2.2, 2.7.5.1
   alpha-D-Hexose 1-phosphate <=> alpha-D-Hexose 6-phosphate  (cytosol)
   Genes: sequence_2_358451_359968
   KEGG R03319; MetaNetX MNXR108091

8. 1,4-alpha-glucan branching enzyme (glycogen -> bglycogen) (rxn08605_c0), EC 2.4.1.18
   branching glycogen => Glycogen  (cytosol)
   Genes: sequence_3_279154_281025

9. 1,4-alpha-glucan branching enzyme (rxn09399_c0), EC 2.4.1.18
   Amylose <=> Glycogen  (cytosol)
   Genes: sequence_3_279154_281025

10. D-Ribose 1,5-phosphomutase (rxn15115_c0), EC 5.4.2.7, 2.7.5.6
   Ribose 1-phosphate <=> alpha-D-Ribose 5-phosphate  (cytosol)
   Genes: sequence_2_1164710_1163559 or sequence_2_358451_359968

11. alpha-D-Glucose 6-phosphate ketol-isomerase (rxn15364_c0), EC 5.3.1.9
   6-O-phosphonato-alpha-D-glucopyranose <=> 6-O-phosphonato-beta-D-fructofuranose  (cytosol)
   Genes: sequence_1_404542_405828